Pathway: Biosynthesis of various plant secondary metabolites - Campylobacter coli CVM N29710
KEGG pathway ccc00999
Organism: Campylobacter coli CVM N29710 (Prokaryotes > Bacteria > Campylobacterota > Campylobacter)
Projected from a reference pathway through KEGG orthologs, so not all of it need apply to this organism.
Class: Metabolism > Biosynthesis of other secondary metabolites

[Reactions]
- L-Methionine => S-Adenosyl-L-methionine. Orthophosphate + Diphosphate + S-Adenosyl-L-methionine <=> ATP + L-Methionine + H2O (R00177, EC 2.5.1.6). Catalysed by S-adenosylmethionine synthetase: G157_03440.
- 3-Dehydroshikimate => 3,5-Dehydroshikimate. 3-Dehydroshikimate + NADP+ <=> 3,5-Dehydroshikimate + NADPH + H+ (R12885, EC 1.1.1.25). Catalysed by shikimate dehydrogenase: aroE (G157_06615).
